2702.107 (emmamglass/bacterialvaginosis_interactions): Glycerophospholipid metabolism
Organism: Gardnerella vaginalis
7 reactions and 6 genes.
The model file names no subsystems; reactions are grouped by the subsystem or pathway that their identifiers have in BiGG, VMH, KEGG or MetaCyc, so a group may be only a fragment of its pathway.
The model names genes by KEGG entries, such as gvh:HMPREF9231_1244. These are probably homologs, not this organism's own genes.

1. 1.1.1.8-RXN, EC 1.1.1.94
   NAD + Glycerol-3-phosphate <-> NADH + H+ + Glycerone-phosphate  (cytosol)
   Genes: gvh:HMPREF9231_1244

2. Glycerol-3-Phosphate Dehydrogenase (Nad(P)+)-(Nadp), EC 1.1.1.94
   NADP + Glycerol-3-phosphate <-> NADPH + H+ + Glycerone-phosphate  (cytosol)
   Genes: gvh:HMPREF9231_1244

3. CTP:phosphatidate cytidyltransferase, EC 2.7.7.41
   1,2-diacyl-sn-glycerol 3-phosphate + CTP <-> PPi + CDP-diacylglycerol  (cytosol)
   Genes: gvg:HMPREF0421_20811

4. CDPdiacylglycerol:sn-glycerol-3-phosphate 3-phosphatidyltransferase, EC 2.7.8.5
   CDP-diacylglycerol + Glycerol-3-phosphate <-> CMP + Phosphatidylglycerophosphate + H+  (cytosol)
   Genes: gvh:HMPREF9231_0710 or gvg:HMPREF0421_20870

5. Cdp-Diacylglycerol:Phosphatidylglycerol 3-Phosphatidyltransferase, EC 2.7.8.-
   Phosphatidylglycerol + CDP-diacylglycerol <-> Cardiolipin + CMP + H+  (cytosol)
   Genes: gvg:HMPREF0421_20814

6. Phsophatidyl-L-serine carboxy-lyase, EC 4.1.1.65
   ps_BS + H+ <-> Phosphatidylethanolamine + CO2  (cytosol)
   Genes: tts:Ththe16_1193

7. CTP:sn-glycerol-3-phosphate cytidylyltransferase, EC 2.7.7.39
   CTP + Glycerol-3-phosphate <-> PPi + CDPglycerol  (cytosol)